Phenylobacterium-zucineum (paromita98/RECONSTRUCTION-OF-GENOME-SCALE-METABOLIC-MODEL): 1,2-dichlorobenzene degradation
Organism: Phenylobacterium zucineum
4 reactions and 1 gene.

- H+ + O2 + NADH + Trichlorobenzene A → NAD + 3,4,6-Trichloro-cis-1,2-dihydroxycyclohexa-3,5-diene in the cytosol. rxn04646 (EC 1.14.12.26), encoded by NC_011144_1_211762_212964.
- H+ + O2 + NADH + Chlorobenzene → NAD + 3-Chloro-cis-1,2-dihydroxycyclohexa-3,5-diene in the cytosol. rxn04671 (EC 1.14.12.26), encoded by NC_011144_1_211762_212964.
- H+ + O2 + NADH + 1,3-Dichlorobenzene → NAD + (1R,2S)-3,5-dichlorocyclohexa-3,5-diene-1,2-diol in the cytosol. RXN-9853 (EC 1.14.12.26), encoded by NC_011144_1_211762_212964.
- H+ + O2 + NADH + o-Dichlorobenzene → NAD + (1R,2S)-3,4-dichlorocyclohexa-3,5-diene-1,2-diol in the cytosol. RXN-9878 (EC 1.14.12.26), encoded by NC_011144_1_211762_212964.